iQY1018 (faepimnipa/GEMs_bacteria): Starch and sucrose metabolism
Organism: an organism or community that the file does not name
8 reactions and 8 genes.
The model file names no subsystems; reactions are grouped by the subsystem or pathway that their identifiers have in BiGG, VMH, KEGG or MetaCyc, so a group may be only a fragment of its pathway.

- Maltose <=> TRHL in the cytosol. Maltose alpha-D-glucosylmutase (EC 5.4.99.16), encoded by PST_2153 or PST_0489.
- H2O + TRHL => 2 D-Glucose in the cytosol. alpha,alpha-Trehalose glucohydrolase (EC 3.2.1.28), encoded by PST_3894.
- Maltose + Amylotriose <=> D-Glucose + Maltotetraose in the cytosol. Amylomaltase (maltotriose) (EC 2.4.1.25), encoded by PST_2139.
- Maltose + Maltotetraose <=> D-Glucose + Maltopentaose in the cytosol. Amylomaltase (maltotetraose) (EC 2.4.1.25), encoded by PST_2139.
- Maltose + Maltopentaose <=> D-Glucose + Maltohexaose in the cytosol. Amylomaltase (maltopentaose) (EC 2.4.1.25), encoded by PST_2139.
- H2O + CELB => 2 beta-D-Glucose in the cytosol. beta-D-Glucoside glucohydrolase (EC 3.2.1.21), encoded by PST_2726.
- H2O + Trehalose 6-phosphate => Phosphate + TRHL in the cytosol. Trehalose-6-phosphate phosphohydrolase (EC 3.1.3.12), encoded by PST_3236.
- H2O + Maltose => 2 D-Glucose in the cytosol. alpha-D-Glucoside glucohydrolase (EC 3.2.1.20), encoded by PST_0490 or PST_3479.